2702.101 (emmamglass/bacterialvaginosis_interactions): Pyruvate metabolism
Organism: Gardnerella vaginalis
4 reactions and 4 genes.
The model file names no subsystems; reactions are grouped by the subsystem or pathway that their identifiers have in BiGG, VMH, KEGG or MetaCyc, so a group may be only a fragment of its pathway.
Identifiers like gva:HMPREF0424_0607 are KEGG genes, often of other species, which seem to stand in for this genome's matching genes.

1. NTP:pyruvate O2-phosphotransferase, EC 2.7.1.40
   NTP + Pyruvate ⇌ NDP + Phosphoenolpyruvate + H+  (cytosol)
   Genes: gva:HMPREF0424_0607

2. Phosphoenolpyruvate Carboxylase, EC 4.1.1.31
   H2O + CO2 + Phosphoenolpyruvate ⇌ Phosphate + Oxaloacetate + H+  (cytosol)
   Genes: gva:HMPREF0424_0018

3. Pyruvate Formate Lyase, EC 2.3.1.54
   CoA + Pyruvate ⇌ Acetyl-CoA + Formate  (cytosol)
   Genes: gvg:HMPREF0421_20633

4. Glyoxalase Ii, EC 3.1.2.6
   (R)-S-Lactoylglutathione + H2O ⇌ GSH + D-Lactate + H+  (cytosol)
   Genes: vpa:VP2295

Genes: gva:HMPREF0424_0607, gva:HMPREF0424_0018, gvg:HMPREF0421_20633, vpa:VP2295